One subsystem of Aliivibrio_sp_A24_bc68_testmultiplegenomes (TheMEMOLab/SalmonMicrobialGenomeAtlas_SMGA), a genome-scale metabolic model of an organism or community that the file does not name: 7 reactions and 9 genes.
The model file names no subsystems; reactions are grouped by the subsystem or pathway that their identifiers have in BiGG, VMH, KEGG or MetaCyc, so a group may be only a fragment of its pathway.

- Hydrogen + coF240 ⇌ coF240h in the cytosol. Hydrogen Coenzyme F420 oxidoreductase (EC 1.12.98.1), encoded by Aliivibrio_sp._A24_bc68__testmultiplegenomes.RAST.CDS.1514.
- H2O + S-Formylglutathione ⇌ H+ + Reduced glutathione + Formate in the cytosol. S Formylglutathione hydrolase (EC 3.1.2.12), encoded by Aliivibrio_sp._A24_bc68__testmultiplegenomes.RAST.CDS.2214.
- Reduced glutathione + Formaldehyde ⇌ Hydroxymethylglutathione in the cytosol. S hydroxymethylglutathione synthase (EC 4.4.1.22), encoded by Aliivibrio_sp._A24_bc68__testmultiplegenomes.RAST.CDS.3895.
- Nicotinamide adenine dinucleotide + Hydroxymethylglutathione ⇌ H+ + Nicotinamide adenine dinucleotide - reduced + S-Formylglutathione in the cytosol. S hydroxymethylglutathione dehydrogenase (EC 1.-.-.-, 1.1.1.284), encoded by Aliivibrio_sp._A24_bc68__testmultiplegenomes.RAST.CDS.2210 or Aliivibrio_sp._A24_bc68__testmultiplegenomes.RAST.CDS.2213.
- ATP + D-Fructose 6-phosphate → H+ + ADP + D-Fructose 1,6-bisphosphate in the cytosol. ATP D fructose 6 phosphate 1 phosphotransferase (EC 2.7.1.11), encoded by Aliivibrio_sp._A24_bc68__testmultiplegenomes.RAST.CDS.277.
- H2O + D-Fructose 1,6-bisphosphate → Phosphate + D-Fructose 6-phosphate in the cytosol. D Fructose 1 6 bisphosphate 1 phosphohydrolase (EC 3.1.3.11), encoded by Aliivibrio_sp._A24_bc68__testmultiplegenomes.RAST.CDS.2615 or Aliivibrio_sp._A24_bc68__testmultiplegenomes.RAST.CDS.2667.
- D-Fructose 1,6-bisphosphate ⇌ Dihydroxyacetone phosphate + Glyceraldehyde 3-phosphate in the cytosol. D fructose 1 6 bisphosphate D glyceraldehyde 3 phosphate lyase glycerone phosphate forming (EC 4.1.2.13), encoded by Aliivibrio_sp._A24_bc68__testmultiplegenomes.RAST.CDS.2426.

Subsystem: Methane metabolism